SRR9205618.asm1 (Gibbons-Lab/2021_microbiome_course_data): Tyrosine, Tryptophan, and Phenylalanine Metabolism
Organism: an organism or community that the file does not name
18 reactions and 16 genes.
The model file names no subsystems; reactions are grouped by the subsystem or pathway that their identifiers have in BiGG, VMH, KEGG or MetaCyc, so a group may be only a fragment of its pathway.

- D-Erythrose 4-phosphate + H2O + Phosphoenolpyruvate → 2-Dehydro-3-deoxy-D-arabino-heptonate 7-phosphate + Phosphate in the cytosol. 3-deoxy-D-arabino-heptulosonate 7-phosphate synthetase (EC 2.5.1.54), encoded by k141_40_241.
- 2-Dehydro-3-deoxy-D-arabino-heptonate 7-phosphate → 3-Dehydroquinate + Phosphate in the cytosol. 3-dehydroquinate synthase (EC 4.2.3.4), encoded by k141_38_44.
- 3-Dehydroquinate → 3-Dehydroshikimate + H2O in the cytosol. 3-dehydroquinate dehydratase, irreversible (EC 4.2.1.10), encoded by k141_11_56 or k141_38_44 or k141_40_319.
- 3-Dehydroshikimate + H+ + Nicotinamide adenine dinucleotide phosphate - reduced ⇌ Nicotinamide adenine dinucleotide phosphate + Shikimate in the cytosol. Shikimate dehydrogenase (EC 1.1.1.25, 1.1.1.282), encoded by k141_38_44 or k141_64_40.
- ATP + Shikimate → ADP + H+ + Shikimate 5-phosphate in the cytosol. Shikimate kinase (EC 2.7.1.71), encoded by k141_36_174 or k141_38_44.
- Phosphoenolpyruvate + Shikimate 5-phosphate ⇌ 5-O-(1-Carboxyvinyl)-3-phosphoshikimate + Phosphate in the cytosol. 3-phosphoshikimate 1-carboxyvinyltransferase (EC 2.5.1.19), encoded by k141_11_18 or k141_38_44.
- 5-O-(1-Carboxyvinyl)-3-phosphoshikimate → Chorismate + Phosphate in the cytosol. Chorismate synthase (EC 4.2.3.5), encoded by k141_11_17.
- Chorismate → Prephenate in the cytosol. Chorismate mutase (EC 5.4.99.5), encoded by k141_40_241 or k141_40_242.
- Nicotinamide adenine dinucleotide + Prephenate → 3-(4-Hydroxyphenyl)pyruvate + CO2 + Nicotinamide adenine dinucleotide - reduced in the cytosol. Prephenate dehydrogenase (EC 1.3.1.12), encoded by k141_11_18 or k141_6_19.
- 2-Oxoglutarate + L-Tyrosine ⇌ 3-(4-Hydroxyphenyl)pyruvate + L-Glutamate in the cytosol. Tyrosine transaminase (EC 2.6.1.1, 2.6.1.5, 2.6.1.57, 2.6.1.9), encoded by k141_0_69 or k141_33_24 or k141_33_40 or k141_36_30.
- 2-Oxoglutarate + L-Phenylalanine ⇌ L-Glutamate + Phenylpyruvate in the cytosol. Phenylalanine transaminase (EC 2.6.1.1, 2.6.1.5, 2.6.1.57, 2.6.1.9), encoded by k141_0_69 or k141_33_24 or k141_33_40 or k141_36_30.
- H+ + Prephenate → CO2 + H2O + Phenylpyruvate in the cytosol. Prephenate dehydratase (EC 4.2.1.51, 4.2.1.91), encoded by k141_40_242.
- Anthranilate + 5-Phospho-alpha-D-ribose 1-diphosphate → Diphosphate + N-(5-Phospho-D-ribosyl)anthranilate in the cytosol. Anthranilate phosphoribosyltransferase (EC 2.4.2.18), no gene assigned.
- N-(5-Phospho-D-ribosyl)anthranilate → 1-(2-Carboxyphenylamino)-1-deoxy-D-ribulose 5-phosphate in the cytosol. Phosphoribosylanthranilate isomerase (irreversible) (EC 5.3.1.24), no gene assigned.
- 1-(2-Carboxyphenylamino)-1-deoxy-D-ribulose 5-phosphate + H+ → C'-(3-Indolyl)-glycerol 3-phosphate + CO2 + H2O in the cytosol. Indole-3-glycerol-phosphate synthase (EC 4.1.1.48), no gene assigned.
- C'-(3-Indolyl)-glycerol 3-phosphate + L-Serine → Glyceraldehyde 3-phosphate + H2O + L-Tryptophan in the cytosol. Tryptophan synthase (indoleglycerol phosphate) (EC 4.2.1.20), no gene assigned.
- H2O + L-Tryptophan ⇌ Indole + Ammonium + Pyruvate in the cytosol. Tryptophanase (L-tryptophan) (EC 4.1.99.1), encoded by k141_40_434.
- Indole + L-Serine → H2O + L-Tryptophan in the cytosol. Tryptophan synthase (indole) (EC 4.2.1.122, 4.2.1.20), encoded by k141_64_68.

Genes: k141_40_241, k141_40_242, k141_11_17, k141_38_44, k141_11_56, k141_40_319, k141_0_69, k141_33_24, k141_33_40, k141_36_30, k141_11_18, k141_6_19, k141_64_40, k141_36_174, k141_40_434, k141_64_68